Pathway: Metabolic pathways - Limosilactobacillus vaginalis (part 1 of 3)
KEGG pathway lva01100
Organism: Limosilactobacillus vaginalis (Prokaryotes > Bacteria > Bacilli > Limosilactobacillus)
Derived from the reference map by orthology, which does not show that the pathway is active here.
Class: Pathway map

Fatty acid biosynthesis, elongation (module M00083, complete in this genome):
1) Acetyl-[acyl-carrier protein] + Malonyl-[acyl-carrier protein] <=> Acetoacetyl-[acp]. Acetyl-[acyl-carrier protein] + Malonyl-[acyl-carrier protein] <=> Acetoacetyl-[acp] + CO2 + Acyl-carrier protein (R04355, EC 2.3.1.179). Catalysed by 3-oxoacyl-[acyl-carrier-protein] synthase II: fabF (LV515_09295).
2) Acetoacetyl-[acp] <=> (3R)-3-Hydroxybutanoyl-[acyl-carrier protein]. (3R)-3-Hydroxybutanoyl-[acyl-carrier protein] + NADP+ <=> Acetoacetyl-[acp] + NADPH + H+ (R04533, EC 1.1.1.100). Catalysed by 3-oxoacyl-[acyl-carrier protein] reductase: LV515_09300.
3) (3R)-3-Hydroxybutanoyl-[acyl-carrier protein] <=> But-2-enoyl-[acyl-carrier protein]. (3R)-3-Hydroxybutanoyl-[acyl-carrier protein] <=> But-2-enoyl-[acyl-carrier protein] + H2O (R04428, EC 4.2.1.59). Catalysed by 3-hydroxyacyl-[acyl-carrier-protein] dehydratase: fabZ (LV515_09285), fabZ (LV515_09325).
4) But-2-enoyl-[acyl-carrier protein] <=> Butyryl-[acp]. Butyryl-[acp] + NAD+ <=> But-2-enoyl-[acyl-carrier protein] + NADH + H+ (R04429, EC 1.3.1.9). Catalysed by enoyl-[acyl-carrier protein] reductase I: fabI (LV515_09265). Alternatively: Butyryl-[acp] + NADP+ <=> But-2-enoyl-[acyl-carrier protein] + NADPH + H+ (R04430, EC 1.3.1.10). Catalysed by enoyl-[acyl-carrier protein] reductase I: fabI.
5) Butyryl-[acp] + Malonyl-[acyl-carrier protein] <=> 3-Oxohexanoyl-[acp]. Butyryl-[acp] + Malonyl-[acyl-carrier protein] <=> 3-Oxohexanoyl-[acp] + CO2 + Acyl-carrier protein (R04952, EC 2.3.1.179). Catalysed by 3-oxoacyl-[acyl-carrier-protein] synthase II: fabF.
6) 3-Oxohexanoyl-[acp] <=> (3R)-3-Hydroxyhexanoyl-[acyl-carrier protein]. (3R)-3-Hydroxyhexanoyl-[acyl-carrier protein] + NADP+ <=> 3-Oxohexanoyl-[acp] + NADPH + H+ (R04953, EC 1.1.1.100). Catalysed by 3-oxoacyl-[acyl-carrier protein] reductase: LV515_09300.
7) (3R)-3-Hydroxyhexanoyl-[acyl-carrier protein] <=> trans-Hex-2-enoyl-[acp]. (3R)-3-Hydroxyhexanoyl-[acyl-carrier protein] <=> trans-Hex-2-enoyl-[acp] + H2O (R04954, EC 4.2.1.59). Catalysed by 3-hydroxyacyl-[acyl-carrier-protein] dehydratase: fabZ.
8) trans-Hex-2-enoyl-[acp] <=> Hexanoyl-[acp]. Hexanoyl-[acp] + NAD+ <=> trans-Hex-2-enoyl-[acp] + NADH + H+ (R04955, EC 1.3.1.9). Catalysed by enoyl-[acyl-carrier protein] reductase I: fabI. Alternatively: Hexanoyl-[acp] + NADP+ <=> trans-Hex-2-enoyl-[acp] + NADPH + H+ (R04956, EC 1.3.1.10). Catalysed by enoyl-[acyl-carrier protein] reductase I: fabI.
9) Hexanoyl-[acp] + Malonyl-[acyl-carrier protein] <=> 3-Oxooctanoyl-[acp]. Hexanoyl-[acp] + Malonyl-[acyl-carrier protein] <=> 3-Oxooctanoyl-[acp] + CO2 + Acyl-carrier protein (R04957, EC 2.3.1.179). Catalysed by 3-oxoacyl-[acyl-carrier-protein] synthase II: fabF.
10) 3-Oxooctanoyl-[acp] <=> (3R)-3-Hydroxyoctanoyl-[acyl-carrier protein]. (3R)-3-Hydroxyoctanoyl-[acyl-carrier protein] + NADP+ <=> 3-Oxooctanoyl-[acp] + NADPH + H+ (R04536, EC 1.1.1.100). Catalysed by 3-oxoacyl-[acyl-carrier protein] reductase: LV515_09300.
11) (3R)-3-Hydroxyoctanoyl-[acyl-carrier protein] <=> trans-Oct-2-enoyl-[acp]. (3R)-3-Hydroxyoctanoyl-[acyl-carrier protein] <=> trans-Oct-2-enoyl-[acp] + H2O (R04537, EC 4.2.1.59). Catalysed by 3-hydroxyacyl-[acyl-carrier-protein] dehydratase: fabZ.
12) trans-Oct-2-enoyl-[acp] <=> Octanoyl-[acp]. Octanoyl-[acp] + NAD+ <=> trans-Oct-2-enoyl-[acp] + NADH + H+ (R04958, EC 1.3.1.9). Catalysed by enoyl-[acyl-carrier protein] reductase I: fabI. Alternatively: Octanoyl-[acp] + NADP+ <=> trans-Oct-2-enoyl-[acp] + NADPH + H+ (R04959, EC 1.3.1.10). Catalysed by enoyl-[acyl-carrier protein] reductase I: fabI.
13) Octanoyl-[acp] + Malonyl-[acyl-carrier protein] <=> 3-Oxodecanoyl-[acp]. Octanoyl-[acp] + Malonyl-[acyl-carrier protein] <=> 3-Oxodecanoyl-[acp] + CO2 + Acyl-carrier protein (R04960, EC 2.3.1.179). Catalysed by 3-oxoacyl-[acyl-carrier-protein] synthase II: fabF.
14) 3-Oxodecanoyl-[acp] <=> (3R)-3-Hydroxydecanoyl-[acyl-carrier protein]. (3R)-3-Hydroxydecanoyl-[acyl-carrier protein] + NADP+ <=> 3-Oxodecanoyl-[acp] + NADPH (R04534, EC 1.1.1.100). Catalysed by 3-oxoacyl-[acyl-carrier protein] reductase: LV515_09300.
15) (3R)-3-Hydroxydecanoyl-[acyl-carrier protein] <=> trans-Dec-2-enoyl-[acp]. (3R)-3-Hydroxydecanoyl-[acyl-carrier protein] <=> trans-Dec-2-enoyl-[acp] + H2O (R04535, EC 4.2.1.59). Catalysed by 3-hydroxyacyl-[acyl-carrier-protein] dehydratase: fabZ.
16) trans-Dec-2-enoyl-[acp] <=> Decanoyl-[acp]. Decanoyl-[acp] + NAD+ <=> trans-Dec-2-enoyl-[acp] + NADH + H+ (R04961, EC 1.3.1.9). Catalysed by enoyl-[acyl-carrier protein] reductase I: fabI. Alternatively: Decanoyl-[acp] + NADP+ <=> trans-Dec-2-enoyl-[acp] + NADPH + H+ (R04962, EC 1.3.1.10). Catalysed by enoyl-[acyl-carrier protein] reductase I: fabI.
17) Decanoyl-[acp] + Malonyl-[acyl-carrier protein] <=> 3-Oxododecanoyl-[acp]. Decanoyl-[acp] + Malonyl-[acyl-carrier protein] <=> 3-Oxododecanoyl-[acp] + CO2 + Acyl-carrier protein (R04963, EC 2.3.1.179). Catalysed by 3-oxoacyl-[acyl-carrier-protein] synthase II: fabF.
18) 3-Oxododecanoyl-[acp] <=> (3R)-3-Hydroxydodecanoyl-[acyl-carrier protein]. (3R)-3-Hydroxydodecanoyl-[acyl-carrier protein] + NADP+ <=> 3-Oxododecanoyl-[acp] + NADPH + H+ (R04964, EC 1.1.1.100). Catalysed by 3-oxoacyl-[acyl-carrier protein] reductase: LV515_09300.
19) (3R)-3-Hydroxydodecanoyl-[acyl-carrier protein] <=> trans-Dodec-2-enoyl-[acp]. (3R)-3-Hydroxydodecanoyl-[acyl-carrier protein] <=> trans-Dodec-2-enoyl-[acp] + H2O (R04965, EC 4.2.1.59). Catalysed by 3-hydroxyacyl-[acyl-carrier-protein] dehydratase: fabZ.
20) trans-Dodec-2-enoyl-[acp] <=> Dodecanoyl-[acyl-carrier protein]. Dodecanoyl-[acyl-carrier protein] + NAD+ <=> trans-Dodec-2-enoyl-[acp] + NADH + H+ (R04724, EC 1.3.1.9). Catalysed by enoyl-[acyl-carrier protein] reductase I: fabI. Alternatively: Dodecanoyl-[acyl-carrier protein] + NADP+ <=> trans-Dodec-2-enoyl-[acp] + NADPH + H+ (R04725, EC 1.3.1.10). Catalysed by enoyl-[acyl-carrier protein] reductase I: fabI.
21) Dodecanoyl-[acyl-carrier protein] + Malonyl-[acyl-carrier protein] <=> 3-Oxotetradecanoyl-[acp]. Dodecanoyl-[acyl-carrier protein] + Malonyl-[acyl-carrier protein] <=> 3-Oxotetradecanoyl-[acp] + CO2 + Acyl-carrier protein (R04726, EC 2.3.1.179). Catalysed by 3-oxoacyl-[acyl-carrier-protein] synthase II: fabF.
22) 3-Oxotetradecanoyl-[acp] <=> (3R)-3-Hydroxytetradecanoyl-[acyl-carrier protein]. (3R)-3-Hydroxytetradecanoyl-[acyl-carrier protein] + NADP+ <=> 3-Oxotetradecanoyl-[acp] + NADPH + H+ (R04566, EC 1.1.1.100). Catalysed by 3-oxoacyl-[acyl-carrier protein] reductase: LV515_09300.
23) (3R)-3-Hydroxytetradecanoyl-[acyl-carrier protein] <=> trans-Tetradec-2-enoyl-[acp]. (3R)-3-Hydroxytetradecanoyl-[acyl-carrier protein] <=> trans-Tetradec-2-enoyl-[acp] + H2O (R04568, EC 4.2.1.59). Catalysed by 3-hydroxyacyl-[acyl-carrier-protein] dehydratase: fabZ.
24) trans-Tetradec-2-enoyl-[acp] <=> Tetradecanoyl-[acp]. Tetradecanoyl-[acp] + NAD+ <=> trans-Tetradec-2-enoyl-[acp] + NADH + H+ (R04966, EC 1.3.1.9). Catalysed by enoyl-[acyl-carrier protein] reductase I: fabI. Alternatively: Tetradecanoyl-[acp] + NADP+ <=> trans-Tetradec-2-enoyl-[acp] + NADPH + H+ (R04967, EC 1.3.1.10). Catalysed by enoyl-[acyl-carrier protein] reductase I: fabI.
25) Tetradecanoyl-[acp] + Malonyl-[acyl-carrier protein] <=> 3-Oxohexadecanoyl-[acp]. Tetradecanoyl-[acp] + Malonyl-[acyl-carrier protein] <=> 3-Oxohexadecanoyl-[acp] + CO2 + Acyl-carrier protein (R04968, EC 2.3.1.179). Catalysed by 3-oxoacyl-[acyl-carrier-protein] synthase II: fabF.
26) 3-Oxohexadecanoyl-[acp] <=> (3R)-3-Hydroxypalmitoyl-[acyl-carrier protein]. (3R)-3-Hydroxypalmitoyl-[acyl-carrier protein] + NADP+ <=> 3-Oxohexadecanoyl-[acp] + NADPH + H+ (R04543, EC 1.1.1.100). Catalysed by 3-oxoacyl-[acyl-carrier protein] reductase: LV515_09300.
27) (3R)-3-Hydroxypalmitoyl-[acyl-carrier protein] <=> trans-Hexadec-2-enoyl-[acp]. (3R)-3-Hydroxypalmitoyl-[acyl-carrier protein] <=> trans-Hexadec-2-enoyl-[acp] + H2O (R04544, EC 4.2.1.59). Catalysed by 3-hydroxyacyl-[acyl-carrier-protein] dehydratase: fabZ.
28) trans-Hexadec-2-enoyl-[acp] <=> Hexadecanoyl-[acp]. Hexadecanoyl-[acp] + NAD+ <=> trans-Hexadec-2-enoyl-[acp] + NADH + H+ (R04969, EC 1.3.1.9). Catalysed by enoyl-[acyl-carrier protein] reductase I: fabI. Alternatively: Hexadecanoyl-[acp] + NADP+ <=> trans-Hexadec-2-enoyl-[acp] + NADPH + H+ (R04970, EC 1.3.1.10). Catalysed by enoyl-[acyl-carrier protein] reductase I: fabI.

De novo purine biosynthesis, PRPP + glutamine => IMP (module M00048, complete in this genome):
1) 5-Phospho-alpha-D-ribose 1-diphosphate + L-Glutamine <=> 5-Phosphoribosylamine. 5-Phosphoribosylamine + Diphosphate + L-Glutamate <=> L-Glutamine + 5-Phospho-alpha-D-ribose 1-diphosphate + H2O (R01072, EC 2.4.2.14). Catalysed by amidophosphoribosyltransferase: LV515_00620.
2) 5-Phosphoribosylamine <=> 5'-Phosphoribosylglycinamide. ATP + 5-Phosphoribosylamine + Glycine <=> ADP + Orthophosphate + 5'-Phosphoribosylglycinamide (R04144, EC 6.3.4.13). Catalysed by phosphoribosylamine---glycine ligase: purD (LV515_00640).
3) 5'-Phosphoribosylglycinamide <=> 5'-Phosphoribosyl-N-formylglycinamide. 10-Formyltetrahydrofolate + 5'-Phosphoribosylglycinamide <=> Tetrahydrofolate + 5'-Phosphoribosyl-N-formylglycinamide (R04325, EC 2.1.2.2). Catalysed by phosphoribosylglycinamide formyltransferase 1: purN (LV515_00630).
4) 5'-Phosphoribosyl-N-formylglycinamide <=> 2-(Formamido)-N1-(5'-phosphoribosyl)acetamidine. ATP + 5'-Phosphoribosyl-N-formylglycinamide + L-Glutamine + H2O <=> ADP + Orthophosphate + 2-(Formamido)-N1-(5'-phosphoribosyl)acetamidine + L-Glutamate (R04463, EC 6.3.5.3). Catalysed by phosphoribosylformylglycinamidine synthase subunit PurS: purS (LV515_00605); phosphoribosylformylglycinamidine synthase subunit PurQ / glutaminase: purQ (LV515_00610); phosphoribosylformylglycinamidine synthase subunit PurL: purL (LV515_00615).
5) 2-(Formamido)-N1-(5'-phosphoribosyl)acetamidine <=> Aminoimidazole ribotide. ATP + 2-(Formamido)-N1-(5'-phosphoribosyl)acetamidine <=> ADP + Orthophosphate + Aminoimidazole ribotide (R04208, EC 6.3.3.1). Catalysed by phosphoribosylformylglycinamidine cyclo-ligase: LV515_00625.
6) Aminoimidazole ribotide <=> 5-Carboxyamino-1-(5-phospho-D-ribosyl)imidazole. ATP + Aminoimidazole ribotide + HCO3- <=> ADP + Orthophosphate + 5-Carboxyamino-1-(5-phospho-D-ribosyl)imidazole (R07404, EC 6.3.4.18). Catalysed by 5-(carboxyamino)imidazole ribonucleotide synthase: purK (LV515_00565), LV515_07410.
7) 5-Carboxyamino-1-(5-phospho-D-ribosyl)imidazole <=> 1-(5-Phospho-D-ribosyl)-5-amino-4-imidazolecarboxylate (R07405, EC 5.4.99.18). Catalysed by 5-(carboxyamino)imidazole ribonucleotide mutase: purE (LV515_00560).
8) 1-(5-Phospho-D-ribosyl)-5-amino-4-imidazolecarboxylate <=> 1-(5'-Phosphoribosyl)-5-amino-4-(N-succinocarboxamide)-imidazole. ATP + 1-(5-Phospho-D-ribosyl)-5-amino-4-imidazolecarboxylate + L-Aspartate <=> ADP + Orthophosphate + 1-(5'-Phosphoribosyl)-5-amino-4-(N-succinocarboxamide)-imidazole (R04591, EC 6.3.2.6). Catalysed by phosphoribosylaminoimidazole-succinocarboxamide synthase: LV515_00600.
9) 1-(5'-Phosphoribosyl)-5-amino-4-(N-succinocarboxamide)-imidazole <=> 1-(5'-Phosphoribosyl)-5-amino-4-imidazolecarboxamide. 1-(5'-Phosphoribosyl)-5-amino-4-(N-succinocarboxamide)-imidazole <=> Fumarate + 1-(5'-Phosphoribosyl)-5-amino-4-imidazolecarboxamide (R04559, EC 4.3.2.2). Catalysed by adenylosuccinate lyase: purB (LV515_00570).
10) 1-(5'-Phosphoribosyl)-5-amino-4-imidazolecarboxamide <=> 1-(5'-Phosphoribosyl)-5-formamido-4-imidazolecarboxamide. 10-Formyltetrahydrofolate + 1-(5'-Phosphoribosyl)-5-amino-4-imidazolecarboxamide <=> Tetrahydrofolate + 1-(5'-Phosphoribosyl)-5-formamido-4-imidazolecarboxamide (R04560, EC 2.1.2.3). Catalysed by phosphoribosylaminoimidazolecarboxamide formyltransferase / IMP cyclohydrolase: purH (LV515_00635).
11) 1-(5'-Phosphoribosyl)-5-formamido-4-imidazolecarboxamide <=> IMP. IMP + H2O <=> 1-(5'-Phosphoribosyl)-5-formamido-4-imidazolecarboxamide (R01127, EC 3.5.4.10). Catalysed by phosphoribosylaminoimidazolecarboxamide formyltransferase / IMP cyclohydrolase: purH.

Methionine biosynthesis, aspartate => homoserine => methionine (module M00017, complete in this genome):
1) L-Aspartate <=> 4-Phospho-L-aspartate. ATP + L-Aspartate <=> ADP + 4-Phospho-L-aspartate (R00480, EC 2.7.2.4). Catalysed by aspartate kinase: LV515_04690.
2) 4-Phospho-L-aspartate <=> L-Aspartate 4-semialdehyde. L-Aspartate 4-semialdehyde + Orthophosphate + NADP+ <=> 4-Phospho-L-aspartate + NADPH + H+ (R02291, EC 1.2.1.11). Catalysed by aspartate-semialdehyde dehydrogenase: asd (LV515_04650).
3) L-Aspartate 4-semialdehyde <=> L-Homoserine. L-Homoserine + NAD+ <=> L-Aspartate 4-semialdehyde + NADH + H+ (R01773, EC 1.1.1.3). Catalysed by homoserine dehydrogenase: LV515_00585, LV515_04240. Alternatively: L-Homoserine + NADP+ <=> L-Aspartate 4-semialdehyde + NADPH + H+ (R01775, EC 1.1.1.3). Catalysed by homoserine dehydrogenase: LV515_00585, LV515_04240.
4) L-Homoserine <=> O-Succinyl-L-homoserine. Succinyl-CoA + L-Homoserine <=> CoA + O-Succinyl-L-homoserine (R01777, EC 2.3.1.46). Catalysed by homoserine O-succinyltransferase/O-acetyltransferase: LV515_00595.
5) O-Succinyl-L-homoserine <=> L-Cystathionine. O-Succinyl-L-homoserine + L-Cysteine <=> L-Cystathionine + Succinate (R03260, EC 2.5.1.48). Catalysed by cystathionine gamma-synthase: LV515_00940.
6) From the product of step 3: L-Homoserine <=> O-Phospho-L-homoserine. ATP + L-Homoserine <=> ADP + O-Phospho-L-homoserine (R01771, EC 2.7.1.39). Catalysed by homoserine kinase: LV515_04245.
7) O-Phospho-L-homoserine <=> L-Cystathionine. Reaction R13363. No gene is listed for this step.
8) L-Cystathionine <=> L-Homocysteine. L-Cystathionine + H2O <=> L-Homocysteine + Ammonia + Pyruvate (R01286, EC 4.4.1.13). Catalysed by cysteine-S-conjugate beta-lyase: LV515_00935, LV515_01450; cysteine-S-conjugate beta-lyase: LV515_09180.
9) L-Homocysteine <=> L-Methionine. 5-Methyltetrahydropteroyltri-L-glutamate + L-Homocysteine <=> Tetrahydropteroyltri-L-glutamate + L-Methionine (R04405, EC 2.1.1.14). Catalysed by 5-methyltetrahydropteroyltriglutamate--homocysteine methyltransferase: metE (LV515_08380).

Deoxyribonucleotide biosynthesis, ADP/GDP/CDP/UDP => dATP/dGTP/dCTP/dUTP (module M00053, complete in this genome):
1) ADP <=> dADP. dADP + Thioredoxin disulfide + H2O <=> Thioredoxin + ADP (R02017, EC 1.17.4.1). Catalysed by ribonucleoside-diphosphate reductase alpha chain: nrdE (LV515_01650); ribonucleoside-diphosphate reductase beta chain: nrdF (LV515_01645).
2) dADP <=> dATP. ATP + dADP <=> ADP + dATP (R01137, EC 2.7.4.6). Catalysed by nucleoside-diphosphate kinase: LV515_00970.
3) New starting compound: GDP <=> dGDP. dGDP + Thioredoxin disulfide + H2O <=> GDP + Thioredoxin (R02019, EC 1.17.4.1). Catalysed by ribonucleoside-diphosphate reductase alpha chain: nrdE; ribonucleoside-diphosphate reductase beta chain: nrdF.
4) dGDP <=> dGTP. ATP + dGDP <=> ADP + dGTP (R01857, EC 2.7.4.6). Catalysed by nucleoside-diphosphate kinase: LV515_00970.
5) New starting compound: CDP <=> dCDP. dCDP + Thioredoxin disulfide + H2O <=> Thioredoxin + CDP (R02024, EC 1.17.4.1). Catalysed by ribonucleoside-diphosphate reductase alpha chain: nrdE; ribonucleoside-diphosphate reductase beta chain: nrdF.
6) dCDP <=> dCTP. ATP + dCDP <=> ADP + dCTP (R02326, EC 2.7.4.6). Catalysed by nucleoside-diphosphate kinase: LV515_00970.
7) New starting compound: UDP <=> dUDP. dUDP + Thioredoxin disulfide + H2O <=> Thioredoxin + UDP (R02018, EC 1.17.4.1). Catalysed by ribonucleoside-diphosphate reductase alpha chain: nrdE; ribonucleoside-diphosphate reductase beta chain: nrdF.
8) dUDP <=> dUTP. ATP + dUDP <=> ADP + dUTP (R02331, EC 2.7.4.6). Catalysed by nucleoside-diphosphate kinase: LV515_00970.

UDP-MurNAc biosynthesis, Fru-6P => UDP-MurNAc (module M00995, complete in this genome):
1) D-Fructose 6-phosphate <=> D-Glucosamine 6-phosphate. L-Glutamine + D-Fructose 6-phosphate <=> L-Glutamate + D-Glucosamine 6-phosphate (R00768, EC 2.6.1.16). Catalysed by glutamine---fructose-6-phosphate transaminase (isomerizing): glmS (LV515_02040).
2) D-Glucosamine 6-phosphate <=> alpha-D-Glucosamine 1-phosphate. alpha-D-Glucosamine 1-phosphate <=> D-Glucosamine 6-phosphate (R02060, EC 5.4.2.10). Catalysed by phosphoglucosamine mutase: LV515_02035.
3) alpha-D-Glucosamine 1-phosphate <=> N-Acetyl-alpha-D-glucosamine 1-phosphate. Acetyl-CoA + alpha-D-Glucosamine 1-phosphate <=> CoA + N-Acetyl-alpha-D-glucosamine 1-phosphate (R05332, EC 2.3.1.157). Catalysed by bifunctional UDP-N-acetylglucosamine pyrophosphorylase / glucosamine-1-phosphate N-acetyltransferase: glmU (LV515_01070).
4) N-Acetyl-alpha-D-glucosamine 1-phosphate <=> UDP-N-acetyl-alpha-D-glucosamine. UTP + N-Acetyl-alpha-D-glucosamine 1-phosphate <=> Diphosphate + UDP-N-acetyl-alpha-D-glucosamine (R00416, EC 2.7.7.23). Catalysed by bifunctional UDP-N-acetylglucosamine pyrophosphorylase / glucosamine-1-phosphate N-acetyltransferase: glmU.
5) UDP-N-acetyl-alpha-D-glucosamine <=> UDP-N-acetyl-3-(1-carboxyvinyl)-D-glucosamine. Phosphoenolpyruvate + UDP-N-acetyl-alpha-D-glucosamine <=> UDP-N-acetyl-3-(1-carboxyvinyl)-D-glucosamine + Orthophosphate (R00660, EC 2.5.1.7). Catalysed by UDP-N-acetylglucosamine 1-carboxyvinyltransferase: LV515_01120, murA (LV515_02310).
6) UDP-N-acetyl-3-(1-carboxyvinyl)-D-glucosamine <=> UDP-N-acetylmuramate. UDP-N-acetylmuramate + NAD+ <=> UDP-N-acetyl-3-(1-carboxyvinyl)-D-glucosamine + NADH + H+ (R03191, EC 1.3.1.98). Catalysed by UDP-N-acetylmuramate dehydrogenase: murB (LV515_02015). Alternatively: UDP-N-acetylmuramate + NADP+ <=> UDP-N-acetyl-3-(1-carboxyvinyl)-D-glucosamine + NADPH + H+ (R03192, EC 1.3.1.98). Catalysed by UDP-N-acetylmuramate dehydrogenase: murB.

Glycolysis, core module involving three-carbon compounds (module M00002, complete in this genome):
1) Glycerone phosphate <=> D-Glyceraldehyde 3-phosphate. D-Glyceraldehyde 3-phosphate <=> Glycerone phosphate (R01015, EC 5.3.1.1). Catalysed by triosephosphate isomerase (TIM): LV515_01935, LV515_04105.
2) D-Glyceraldehyde 3-phosphate <=> 3-Phospho-D-glyceroyl phosphate. D-Glyceraldehyde 3-phosphate + Orthophosphate + NAD+ <=> 3-Phospho-D-glyceroyl phosphate + NADH + H+ (R01061, EC 1.2.1.12). Catalysed by glyceraldehyde 3-phosphate dehydrogenase (phosphorylating): gap (LV515_01925).
3) 3-Phospho-D-glyceroyl phosphate <=> 3-Phospho-D-glycerate. ATP + 3-Phospho-D-glycerate <=> ADP + 3-Phospho-D-glyceroyl phosphate (R01512, EC 2.7.2.3). Catalysed by phosphoglycerate kinase: pgk (LV515_01930).
4) 3-Phospho-D-glycerate <=> 2-Phospho-D-glycerate. 2-Phospho-D-glycerate <=> 3-Phospho-D-glycerate (R01518, EC 5.4.2.11). Catalysed by 2,3-bisphosphoglycerate-dependent phosphoglycerate mutase: LV515_00645, LV515_01440.
5) 2-Phospho-D-glycerate <=> Phosphoenolpyruvate. 2-Phospho-D-glycerate <=> Phosphoenolpyruvate + H2O (R00658, EC 4.2.1.11). Catalysed by enolase 1/2/3: LV515_01940.
6) Phosphoenolpyruvate <=> Pyruvate. ATP + Pyruvate <=> ADP + Phosphoenolpyruvate (R00200, EC 2.7.1.40). Catalysed by pyruvate kinase: pyk (LV515_03885).

Pyrimidine deoxyribonucleotide biosynthesis, UDP => dTTP (module M00938, complete in this genome):
1) UDP <=> dUDP. Reaction R02018 (nrdE, nrdF), as in step 7 of module M00053.
2) dUDP <=> dUTP. Reaction R02331 (LV515_00970), as in step 8 of module M00053.
3) dUTP <=> dUMP. dUTP + H2O <=> dUMP + Diphosphate (R02100, EC 3.6.1.23). Catalysed by dUTP diphosphatase: LV515_01495.
4) dUMP <=> dTMP. dUMP + 5,10-Methylenetetrahydrofolate <=> Dihydrofolate + dTMP (R02101, EC 2.1.1.45). Catalysed by thymidylate synthase: LV515_03990.
5) dTMP <=> dTDP. ATP + dTMP <=> ADP + dTDP (R02094, EC 2.7.4.9). Catalysed by dTMP kinase: LV515_01690.
6) dTDP <=> dTTP. ATP + dTDP <=> ADP + dTTP (R02093, EC 2.7.4.6). Catalysed by nucleoside-diphosphate kinase: LV515_00970.

Guanine ribonucleotide biosynthesis, IMP => GDP,GTP (module M00050, complete in this genome):
1) IMP <=> Xanthosine 5'-phosphate. IMP + NAD+ + H2O <=> Xanthosine 5'-phosphate + NADH + H+ (R01130, EC 1.1.1.205). Catalysed by IMP dehydrogenase: LV515_00515.
2) Xanthosine 5'-phosphate <=> GMP. ATP + Xanthosine 5'-phosphate + Ammonia <=> AMP + Diphosphate + GMP (R01230, EC 6.3.5.2). Catalysed by GMP synthase (glutamine-hydrolysing): guaA (LV515_08095). Alternatively: ATP + Xanthosine 5'-phosphate + L-Glutamine + H2O <=> AMP + Diphosphate + GMP + L-Glutamate (R01231, EC 6.3.5.2). Catalysed by GMP synthase (glutamine-hydrolysing): guaA.
3) GMP <=> GDP. ATP + GMP <=> ADP + GDP (R00332, EC 2.7.4.8). Catalysed by guanylate kinase: LV515_05655, LV515_08200.
4) GDP <=> GTP. ATP + GDP <=> ADP + GTP (R00330, EC 2.7.4.6). Catalysed by nucleoside-diphosphate kinase: LV515_00970.

Pyrimidine ribonucleotide biosynthesis, UMP => UDP/UTP,CDP/CTP (module M00052, complete in this genome):
1) UMP <=> UDP. ATP + UMP <=> ADP + UDP (R00158, EC 2.7.4.22). Catalysed by uridylate kinase: LV515_03490.
2) UDP <=> UTP. ATP + UDP <=> ADP + UTP (R00156, EC 2.7.4.6). Catalysed by nucleoside-diphosphate kinase: LV515_00970.
3) UTP <=> CTP. ATP + UTP + Ammonia <=> ADP + Orthophosphate + CTP (R00571, EC 6.3.4.2). Catalysed by CTP synthase: LV515_01115. Alternatively: ATP + UTP + L-Glutamine + H2O <=> ADP + Orthophosphate + CTP + L-Glutamate (R00573, EC 6.3.4.2). Catalysed by CTP synthase: LV515_01115.
4) CTP <=> CDP. ATP + CDP <=> ADP + CTP (R00570, EC 2.7.4.6). Catalysed by nucleoside-diphosphate kinase: LV515_00970.

Pentose phosphate pathway, oxidative phase, glucose-6P => ribulose-5P (module M00006, complete in this genome):
1) beta-D-Glucose 6-phosphate <=> D-Glucono-1,5-lactone 6-phosphate. beta-D-Glucose 6-phosphate + NADP+ <=> D-Glucono-1,5-lactone 6-phosphate + NADPH + H+ (R02736, EC 1.1.1.363, 1.1.1.49). Catalysed by glucose-6-phosphate 1-dehydrogenase: LV515_08685. Alternatively: beta-D-Glucose 6-phosphate + NAD+ <=> D-Glucono-1,5-lactone 6-phosphate + NADH + H+ (R10907, EC 1.1.1.363). Catalysed by glucose-6-phosphate 1-dehydrogenase: LV515_08685.
2) D-Glucono-1,5-lactone 6-phosphate <=> 6-Phospho-D-gluconate. D-Glucono-1,5-lactone 6-phosphate + H2O <=> 6-Phospho-D-gluconate (R02035, EC 3.1.1.31). Catalysed by 6-phosphogluconolactonase: LV515_02955.
3) 6-Phospho-D-gluconate <=> D-Ribulose 5-phosphate. 6-Phospho-D-gluconate + NADP+ <=> D-Ribulose 5-phosphate + CO2 + NADPH + H+ (R01528, EC 1.1.1.44). Catalysed by 6-phosphogluconate dehydrogenase: gnd (LV515_02595), gndA (LV515_08690). Alternatively: 6-Phospho-D-gluconate + NAD+ <=> D-Ribulose 5-phosphate + CO2 + NADH + H+ (R10221, EC 1.1.1.343). Catalysed by 6-phosphogluconate dehydrogenase: gnd, gndA.

Coenzyme A biosynthesis, pantothenate => CoA (module M00120, complete in this genome):
1) Pantothenate <=> D-4'-Phosphopantothenate. ATP + Pantothenate <=> ADP + D-4'-Phosphopantothenate (R03018, EC 2.7.1.33). Catalysed by type I pantothenate kinase: LV515_08100.
2) D-4'-Phosphopantothenate <=> (R)-4'-Phosphopantothenoyl-L-cysteine. CTP + D-4'-Phosphopantothenate + L-Cysteine <=> CMP + Diphosphate + (R)-4'-Phosphopantothenoyl-L-cysteine (R04231, EC 6.3.2.5). Catalysed by phosphopantothenoylcysteine decarboxylase / phosphopantothenate---cysteine ligase: coaBC (LV515_05645).
3) (R)-4'-Phosphopantothenoyl-L-cysteine <=> Pantetheine 4'-phosphate. (R)-4'-Phosphopantothenoyl-L-cysteine <=> Pantetheine 4'-phosphate + CO2 (R03269, EC 4.1.1.36). Catalysed by phosphopantothenoylcysteine decarboxylase / phosphopantothenate---cysteine ligase: coaBC.
4) Pantetheine 4'-phosphate <=> Dephospho-CoA. ATP + Pantetheine 4'-phosphate <=> Diphosphate + Dephospho-CoA (R03035, EC 2.7.7.3). Catalysed by pantetheine-phosphate adenylyltransferase: coaD (LV515_03205).
5) Dephospho-CoA <=> CoA. ATP + Dephospho-CoA <=> ADP + CoA (R00130, EC 2.7.1.24). Catalysed by dephospho-CoA kinase: LV515_05995.

Adenine ribonucleotide biosynthesis, IMP => ADP,ATP (module M00049, complete in this genome):
1) IMP <=> N6-(1,2-Dicarboxyethyl)-AMP. GTP + IMP + L-Aspartate <=> GDP + Orthophosphate + N6-(1,2-Dicarboxyethyl)-AMP (R01135, EC 6.3.4.4). Catalysed by adenylosuccinate synthase: LV515_00330.
2) N6-(1,2-Dicarboxyethyl)-AMP <=> AMP. N6-(1,2-Dicarboxyethyl)-AMP <=> Fumarate + AMP (R01083, EC 4.3.2.2). Catalysed by adenylosuccinate lyase: purB.
3) AMP <=> ADP. ATP + AMP <=> 2 ADP (R00127, EC 2.7.4.3). Catalysed by adenylate kinase: LV515_07490.
4) ADP <=> ATP. ATP + NDP <=> ADP + Nucleoside triphosphate (R00331, EC 2.7.4.6). Catalysed by nucleoside-diphosphate kinase: LV515_00970.

C1-unit interconversion, prokaryotes (module M00140, complete in this genome):
1) Tetrahydrofolate <=> 5,10-Methylenetetrahydrofolate. 5,10-Methylenetetrahydrofolate + Glycine + H2O <=> Tetrahydrofolate + L-Serine (R00945, EC 2.1.2.1). Catalysed by glycine hydroxymethyltransferase: LV515_08050.
2) 5,10-Methylenetetrahydrofolate <=> 5,10-Methenyltetrahydrofolate. 5,10-Methylenetetrahydrofolate + NADP+ <=> 5,10-Methenyltetrahydrofolate + NADPH (R01220, EC 1.5.1.5). Catalysed by methylenetetrahydrofolate dehydrogenase (NADP+) / methenyltetrahydrofolate cyclohydrolase: folD (LV515_05695).
3) 5,10-Methenyltetrahydrofolate <=> 10-Formyltetrahydrofolate. 5,10-Methenyltetrahydrofolate + H2O <=> 10-Formyltetrahydrofolate + H+ (R01655, EC 3.5.4.9). Catalysed by methylenetetrahydrofolate dehydrogenase (NADP+) / methenyltetrahydrofolate cyclohydrolase: folD.
4) 10-Formyltetrahydrofolate <=> Tetrahydrofolate. Tetrahydrofolate + Formate + ATP <=> ADP + Orthophosphate + 10-Formyltetrahydrofolate (R00943, EC 6.3.4.3). Catalysed by formate--tetrahydrofolate ligase: LV515_01510.

Galactose degradation, Leloir pathway, galactose => alpha-D-glucose-1P (module M00632, complete in this genome):
1) D-Galactose <=> alpha-D-Galactose (R10619, EC 5.1.3.3). Catalysed by aldose 1-epimerase: LV515_07915.
2) alpha-D-Galactose <=> alpha-D-Galactose 1-phosphate. ATP + alpha-D-Galactose <=> ADP + alpha-D-Galactose 1-phosphate (R01092, EC 2.7.1.6). Catalysed by galactokinase: LV515_08755.
3) alpha-D-Galactose 1-phosphate + UDP-glucose <=> UDP-alpha-D-galactose + D-Glucose 1-phosphate. UDP-glucose + alpha-D-Galactose 1-phosphate <=> D-Glucose 1-phosphate + UDP-alpha-D-galactose (R00955, EC 2.7.7.12). Catalysed by UDPglucose--hexose-1-phosphate uridylyltransferase: LV515_08750.
4) UDP-alpha-D-galactose <=> UDP-glucose. UDP-glucose <=> UDP-alpha-D-galactose (R00291, EC 5.1.3.2). Catalysed by UDP-glucose 4-epimerase: galE (LV515_01735), LV515_04955.

Fatty acid biosynthesis, initiation (module M00082, complete in this genome):
1) Acetyl-CoA <=> Malonyl-CoA. ATP + Acetyl-CoA + HCO3- <=> ADP + Orthophosphate + Malonyl-CoA (R00742, EC 6.4.1.2). Catalysed by acetyl-CoA carboxylase, biotin carboxylase subunit: accC (LV515_09280); acetyl-CoA carboxylase carboxyl transferase subunit alpha: LV515_09270; acetyl-CoA carboxylase carboxyl transferase subunit beta: LV515_09275; acetyl-CoA carboxylase biotin carboxyl carrier protein: accB (LV515_09290).
2) Malonyl-CoA <=> Malonyl-[acyl-carrier protein]. Malonyl-CoA + Acyl-carrier protein <=> CoA + Malonyl-[acyl-carrier protein] (R01626, EC 2.3.1.39). Catalysed by [acyl-carrier-protein] S-malonyltransferase: LV515_09305.
3) From the substrate of step 1: Acetyl-CoA <=> Acetyl-[acyl-carrier protein]. Reaction R01624. No gene is listed for this step.
4) Acetyl-[acyl-carrier protein] + Malonyl-[acyl-carrier protein] <=> Acetoacetyl-[acp]. Reaction R04355 (fabF), as in step 1 of module M00083.
Alternative to steps 3-4: Acetyl-CoA + Malonyl-[acyl-carrier protein] <=> Acetoacetyl-[acp]. Acetyl-CoA + Malonyl-[acyl-carrier protein] <=> Acetoacetyl-[acp] + CoA + CO2 (R10707, EC 2.3.1.180). Catalysed by 3-oxoacyl-[acyl-carrier-protein] synthase III: fabH (LV515_09315).

Thiamine salvage pathway, HMP/HET => TMP (module M00899, complete in this genome):
1) 5-(2-Hydroxyethyl)-4-methylthiazole <=> 4-Methyl-5-(2-phosphooxyethyl)thiazole. ATP + 5-(2-Hydroxyethyl)-4-methylthiazole <=> ADP + 4-Methyl-5-(2-phosphooxyethyl)thiazole (R04448, EC 2.7.1.50). Catalysed by hydroxyethylthiazole kinase: thiM (LV515_04175).
2) New starting compound: 4-Amino-5-hydroxymethyl-2-methylpyrimidine <=> 4-Amino-2-methyl-5-(phosphooxymethyl)pyrimidine. ATP + 4-Amino-5-hydroxymethyl-2-methylpyrimidine <=> ADP + 4-Amino-2-methyl-5-(phosphooxymethyl)pyrimidine (R03471, EC 2.7.1.49). Catalysed by hydroxymethylpyrimidine/phosphomethylpyrimidine kinase: thiD (LV515_04170), thiD (LV515_06105).
3) 4-Amino-2-methyl-5-(phosphooxymethyl)pyrimidine <=> 4-Amino-5-hydroxymethyl-2-methylpyrimidine diphosphate. ATP + 4-Amino-2-methyl-5-(phosphooxymethyl)pyrimidine <=> ADP + 4-Amino-5-hydroxymethyl-2-methylpyrimidine diphosphate (R04509, EC 2.7.4.7). Catalysed by hydroxymethylpyrimidine/phosphomethylpyrimidine kinase: thiD.
4) 4-Amino-5-hydroxymethyl-2-methylpyrimidine diphosphate + 4-Methyl-5-(2-phosphooxyethyl)thiazole <=> Thiamin monophosphate. 4-Amino-5-hydroxymethyl-2-methylpyrimidine diphosphate + 4-Methyl-5-(2-phosphooxyethyl)thiazole <=> Diphosphate + Thiamin monophosphate (R03223, EC 2.5.1.3). Catalysed by thiamine-phosphate pyrophosphorylase: thiE (LV515_04165).

C10-C20 isoprenoid biosynthesis, bacteria (module M00364, complete in this genome):
1) Dimethylallyl diphosphate + Isopentenyl diphosphate <=> Geranyl diphosphate. Dimethylallyl diphosphate + Isopentenyl diphosphate <=> Diphosphate + Geranyl diphosphate (R01658, EC 2.5.1.1). Catalysed by geranylgeranyl diphosphate synthase, type II: LV515_05680.
2) Geranyl diphosphate + Isopentenyl diphosphate <=> trans,trans-Farnesyl diphosphate. Geranyl diphosphate + Isopentenyl diphosphate <=> Diphosphate + trans,trans-Farnesyl diphosphate (R02003, EC 2.5.1.10). Catalysed by geranylgeranyl diphosphate synthase, type II: LV515_05680.
3) trans,trans-Farnesyl diphosphate + Isopentenyl diphosphate <=> Geranylgeranyl diphosphate. trans,trans-Farnesyl diphosphate + Isopentenyl diphosphate <=> Diphosphate + Geranylgeranyl diphosphate (R02061, EC 2.5.1.29). Catalysed by geranylgeranyl diphosphate synthase, type II: LV515_05680.

Proline biosynthesis, glutamate => proline (module M00015, complete in this genome):
1) L-Glutamate <=> L-Glutamyl 5-phosphate. ATP + L-Glutamate <=> ADP + L-Glutamyl 5-phosphate (R00239, EC 2.7.2.11). Catalysed by glutamate 5-kinase: proB (LV515_01760).
2) L-Glutamyl 5-phosphate <=> L-Glutamate 5-semialdehyde. L-Glutamate 5-semialdehyde + Orthophosphate + NADP+ <=> L-Glutamyl 5-phosphate + NADPH + H+ (R03313, EC 1.2.1.41). Catalysed by glutamate-5-semialdehyde dehydrogenase: LV515_01755.
3) L-Glutamate 5-semialdehyde <=> (S)-1-Pyrroline-5-carboxylate. L-Glutamate 5-semialdehyde <=> (S)-1-Pyrroline-5-carboxylate + H2O (R03314). Non-enzymatic.
4) (S)-1-Pyrroline-5-carboxylate <=> L-Proline. L-Proline + NADP+ <=> (S)-1-Pyrroline-5-carboxylate + NADPH + H+ (R01251, EC 1.5.1.2). Catalysed by pyrroline-5-carboxylate reductase: proC (LV515_06755).

UDP-Glc biosynthesis, Glc => UDP-Glc (module M00549, complete in this genome):
1) alpha-D-Glucose <=> alpha-D-Glucose 6-phosphate. ATP + alpha-D-Glucose <=> ADP + alpha-D-Glucose 6-phosphate (R01786, EC 2.7.1.2). Catalysed by glucokinase: LV515_05805.
2) alpha-D-Glucose 6-phosphate <=> D-Glucose 1-phosphate. D-Glucose 1-phosphate <=> alpha-D-Glucose 6-phosphate (R00959, EC 5.4.2.2). Catalysed by phosphoglucomutase: LV515_01885.
3) D-Glucose 1-phosphate <=> UDP-glucose. UTP + D-Glucose 1-phosphate <=> Diphosphate + UDP-glucose (R00289, EC 2.7.7.9). Catalysed by UTP--glucose-1-phosphate uridylyltransferase: galU (LV515_01870).

Arginine biosynthesis, ornithine => arginine (module M00844, complete in this genome):
1) Carbamoyl phosphate + L-Ornithine <=> L-Citrulline. Carbamoyl phosphate + L-Ornithine <=> Orthophosphate + L-Citrulline (R01398, EC 2.1.3.3). Catalysed by ornithine carbamoyltransferase: argF (LV515_02120).
2) L-Citrulline + L-Aspartate <=> N-(L-Arginino)succinate. ATP + L-Citrulline + L-Aspartate <=> AMP + Diphosphate + N-(L-Arginino)succinate (R01954, EC 6.3.4.5). Catalysed by argininosuccinate synthase: LV515_03790.
3) N-(L-Arginino)succinate <=> L-Arginine + Fumarate. N-(L-Arginino)succinate <=> Fumarate + L-Arginine (R01086, EC 4.3.2.1). Catalysed by argininosuccinate lyase: argH (LV515_03795).

Phosphate acetyltransferase-acetate kinase pathway, acetyl-CoA => acetate (module M00579, complete in this genome):
1) Acetyl-CoA <=> Acetyl phosphate. Acetyl-CoA + Orthophosphate <=> CoA + Acetyl phosphate (R00230, EC 2.3.1.8). Catalysed by phosphate acetyltransferase: pta (LV515_01985).
2) Acetyl phosphate <=> Acetate. ATP + Acetate <=> ADP + Acetyl phosphate (R00315, EC 2.7.2.1). Catalysed by acetate kinase: LV515_02740.

Pentose phosphate pathway (Pentose phosphate cycle) (module M00004, partly present):
1) beta-D-Glucose 6-phosphate <=> D-Glucono-1,5-lactone 6-phosphate. Reaction R02736 (LV515_08685), as in step 1 of module M00006. Alternatively: Reaction R10907 (LV515_08685), as in step 1 of module M00006.
2) D-Glucono-1,5-lactone 6-phosphate <=> 6-Phospho-D-gluconate. Reaction R02035 (LV515_02955), as in step 2 of module M00006.
3) 6-Phospho-D-gluconate <=> D-Ribulose 5-phosphate. Reaction R01528 (gnd, gndA), as in step 3 of module M00006. Alternatively: Reaction R10221 (gnd, gndA), as in step 3 of module M00006.
4) D-Ribulose 5-phosphate <=> D-Xylulose 5-phosphate (R01529, EC 5.1.3.1). Catalysed by ribulose-phosphate 3-epimerase: LV515_05610.
5) From the product of step 3: D-Ribulose 5-phosphate <=> D-Ribose 5-phosphate. D-Ribose 5-phosphate <=> D-Ribulose 5-phosphate (R01056, EC 5.3.1.6). Catalysed by ribose 5-phosphate isomerase A: rpiA (LV515_01485).
6) D-Ribose 5-phosphate + D-Xylulose 5-phosphate <=> Sedoheptulose 7-phosphate + D-Glyceraldehyde 3-phosphate. Reaction R01641. No gene is listed for this step.
7) Sedoheptulose 7-phosphate + D-Glyceraldehyde 3-phosphate <=> D-Erythrose 4-phosphate + D-Fructose 6-phosphate. Reaction R08575. No gene is listed for this step.
8) D-Erythrose 4-phosphate + D-Xylulose 5-phosphate <=> D-Fructose 6-phosphate + D-Glyceraldehyde 3-phosphate. Reaction R01067. No gene is listed for this step.
9) D-Fructose 6-phosphate <=> alpha-D-Glucose 6-phosphate. alpha-D-Glucose 6-phosphate <=> D-Fructose 6-phosphate (R13199, EC 5.3.1.9). Catalysed by glucose-6-phosphate isomerase: LV515_00855, LV515_02105.
